Path2Models BMID000000142769: Biosynthesis of ansamycins
Organism: Sulfolobus acidocaldarius Ron12/I
1 reaction and 2 genes.
The model assigns no subsystems; reactions are grouped by the KEGG pathway of their KEGG reaction, so a group may be only a fragment of its pathway. Arrows are two-way because the pipeline did not curate directions.

reaction | equation | compartment | EC | gene rule | PMID
MNXR60191_i: sedoheptulose-7-phosphate:D-glyceraldehyde-3-phosphate glycolaldehydetransferase | sedoheptulose 7-phosphate(2-) + 1-deoxy-1-imino-D-erythrose 4-phosphate <-> 3-amino-3-deoxy-D-fructose 6-phosphate + D-ribose 5-phosphate | intracellular | 2.2.1.-, 2.2.1.1 | SACRON12I_RS00865 [SacRon12I_00860] or SACRON12I_RS00870 [SacRon12I_00865] | -